A KEGG organism pathway
Organism: Mycobacterium tuberculosis variant bovis BCG ATCC 35743 (Prokaryotes > Bacteria > Actinomycetota > Mycobacterium)
Derived from the reference map by orthology, which does not show that the pathway is active here.
Only part of this genome's gene assignments is listed here.

## Reaction sequence 1
(1) Propanoyl-CoA => (S)-Methylmalonyl-CoA. ATP + Propanoyl-CoA + HCO3- <=> ADP + Orthophosphate + (S)-Methylmalonyl-CoA (R01859, EC 6.4.1.3). Catalysed by acetyl-CoA/propionyl-CoA/long-chain acyl-CoA carboxylase, biotin carboxylase, biotin carboxyl carrier protein: BCGT_3149; acetyl-CoA/propionyl-CoA carboxylase carboxyl transferase subunit: BCGT_2070; propionyl-CoA/long-chain acyl-CoA carboxylase carboxyl transferase subunit: BCGT_3145; acyl-CoA carboxylase epsilon subunit: BCGT_3146.
(2) (S)-Methylmalonyl-CoA <=> (R)-Methylmalonyl-CoA. (R)-Methylmalonyl-CoA <=> (S)-Methylmalonyl-CoA (R02765, EC 5.1.99.1). Catalysed by methylmalonyl-CoA/ethylmalonyl-CoA epimerase: BCGT_1155.
(3) (R)-Methylmalonyl-CoA <=> Succinyl-CoA (R00833, EC 5.4.99.2). Catalysed by methylmalonyl-CoA mutase: BCGT_1331, BCGT_1332.

## Further reactions
  Propenoyl-CoA <=> 3-Hydroxypropionyl-CoA. 3-Hydroxypropionyl-CoA <=> Propenoyl-CoA + H2O (R03045, EC 4.2.1.17). Catalysed by enoyl-CoA hydratase: BCGT_0890, BCGT_1309, BCGT_2318, BCGT_2886; 3-hydroxyacyl-CoA dehydrogenase / enoyl-CoA hydratase / 3-hydroxybutyryl-CoA epimerase: BCGT_0665.
  3-Oxopropanoate => Acetyl-CoA. 3-Oxopropanoate + CoA + NAD+ <=> Acetyl-CoA + CO2 + NADH + H+ (R00705, EC 1.2.1.18, 1.2.1.27). Catalysed by malonate-semialdehyde dehydrogenase (acetylating) / methylmalonate-semialdehyde dehydrogenase: BCGT_0553.
  3-Oxopropanoate => Acetyl-CoA. 3-Oxopropanoate + CoA + NADP+ <=> Acetyl-CoA + CO2 + NADPH + H+ (R00706, EC 1.2.1.18). Catalysed by malonate-semialdehyde dehydrogenase (acetylating) / methylmalonate-semialdehyde dehydrogenase: BCGT_0553.
  Oxaloacetate + Propanoyl-CoA <=> 2-Methylcitrate. 2-Methylcitrate + CoA <=> Propanoyl-CoA + Oxaloacetate + H2O (R00931, EC 2.3.3.5). Catalysed by 2-methylcitrate synthase: BCGT_0959.
  2-Methylcitrate => (Z)-But-2-ene-1,2,3-tricarboxylate. 2-Methylcitrate <=> (Z)-But-2-ene-1,2,3-tricarboxylate + H2O (R04424, EC 4.2.1.79). Catalysed by 2-methylcitrate dehydratase: BCGT_0958.
  (Z)-But-2-ene-1,2,3-tricarboxylate <=> (2S,3R)-3-Hydroxybutane-1,2,3-tricarboxylate. (2S,3R)-3-Hydroxybutane-1,2,3-tricarboxylate <=> (Z)-But-2-ene-1,2,3-tricarboxylate + H2O (R04425, EC 4.2.1.99). Catalysed by aconitate hydratase A / 2-methylisocitrate dehydratase: BCGT_1313.
  (2S,3R)-3-Hydroxybutane-1,2,3-tricarboxylate <=> Succinate. (2S,3R)-3-Hydroxybutane-1,2,3-tricarboxylate <=> Pyruvate + Succinate (R00409, EC 4.1.3.30). Catalysed by isocitrate/methylisocitrate lyase: BCGT_0241, BCGT_1746.
  Propanoyl-CoA <=> Propionyladenylate. Propionyladenylate + CoA <=> AMP + Propanoyl-CoA (R00926, EC 6.2.1.1). Catalysed by acetyl-CoA synthetase: BCGT_3527.
  Propionyladenylate <=> Propanoate. ATP + Propanoate <=> Diphosphate + Propionyladenylate (R01354, EC 6.2.1.1). Catalysed by acetyl-CoA synthetase: BCGT_3527.
  Propanoyl phosphate <=> Propanoyl-CoA. Propanoyl-CoA + Orthophosphate <=> Propanoyl phosphate + CoA (R00921, EC 2.3.1.8). Catalysed by phosphate acetyltransferase: BCGT_0179.
  Thiamin diphosphate + 2-Oxobutanoate => 2-(alpha-Hydroxypropyl)thiamine diphosphate. 2-Oxobutanoate + Thiamin diphosphate <=> 2-(alpha-Hydroxypropyl)thiamine diphosphate + CO2 (R10996, EC 1.2.4.4). Catalysed by 2-oxoisovalerate dehydrogenase E1 component subunit alpha: BCGT_2335; 2-oxoisovalerate dehydrogenase E1 component subunit beta: BCGT_2334.
  2-(alpha-Hydroxypropyl)thiamine diphosphate + Enzyme N6-(lipoyl)lysine <=> Enzyme N6-(S-propyldihydrolipoyl)lysine + Thiamin diphosphate (R10997, EC 1.2.4.4). Catalysed by 2-oxoisovalerate dehydrogenase E1 component subunit alpha: BCGT_2335; 2-oxoisovalerate dehydrogenase E1 component subunit beta: BCGT_2334.
  Enzyme N6-(S-propyldihydrolipoyl)lysine => Enzyme N6-(dihydrolipoyl)lysine + Propanoyl-CoA. Propanoyl-CoA + Enzyme N6-(dihydrolipoyl)lysine <=> CoA + Enzyme N6-(S-propyldihydrolipoyl)lysine (R10998, EC 2.3.1.168). Catalysed by 2-oxoisovalerate dehydrogenase E2 component (dihydrolipoyl transacylase): BCGT_2333.
  Enzyme N6-(dihydrolipoyl)lysine => Enzyme N6-(lipoyl)lysine. Enzyme N6-(dihydrolipoyl)lysine + NAD+ <=> Enzyme N6-(lipoyl)lysine + NADH + H+ (R07618, EC 1.8.1.4). Catalysed by dihydrolipoyl dehydrogenase: BCGT_0236.
  Propanoate <=> Propanoyl phosphate. ATP + Propanoate <=> ADP + Propanoyl phosphate (R01353, EC 2.7.2.1). Catalysed by acetate kinase: BCGT_0180.
  beta-Alanine <=> 3-Oxopropanoate. beta-Alanine + 2-Oxoglutarate <=> 3-Oxopropanoate + L-Glutamate (R00908, EC 2.6.1.19). Catalysed by 4-aminobutyrate aminotransferase / (S)-3-amino-2-methylpropionate transaminase / 5-aminovalerate transaminase: BCGT_2433.
  Acetyl-CoA => Malonyl-CoA. ATP + Acetyl-CoA + HCO3- <=> ADP + Orthophosphate + Malonyl-CoA (R00742, EC 6.4.1.2). Catalysed by acetyl-CoA/propionyl-CoA/long-chain acyl-CoA carboxylase, biotin carboxylase, biotin carboxyl carrier protein: BCGT_3149; acetyl-CoA/propionyl-CoA carboxylase carboxyl transferase subunit: BCGT_2070.
  (S)-Methylmalonate semialdehyde => Propanoyl-CoA. (S)-Methylmalonate semialdehyde + CoA + NAD+ <=> Propanoyl-CoA + CO2 + NADH + H+ (R00935, EC 1.2.1.27). Catalysed by malonate-semialdehyde dehydrogenase (acetylating) / methylmalonate-semialdehyde dehydrogenase: BCGT_0553.
  Succinate <=> Succinyl-CoA. ATP + Succinate + CoA <=> ADP + Orthophosphate + Succinyl-CoA (R00405, EC 6.2.1.5). Catalysed by succinyl-CoA synthetase alpha subunit: BCGT_0765; succinyl-CoA synthetase beta subunit: BCGT_0764.

Name of this pathway: Propanoate metabolism - Mycobacterium tuberculosis variant bovis BCG ATCC 35743
KEGG pathway mbx00640
Class: Metabolism > Carbohydrate metabolism

## Modules complete in this genome
  Propanoyl-CoA metabolism, propanoyl-CoA => succinyl-CoA (M00741)
  Methylcitrate cycle (M00982)
